iJSPcarbinolicus (Fxe/biomodels): Nucleotide Metabolism
Organism: an organism or community that the file does not name
3 reactions and 4 genes.
The model file names no subsystems; reactions are grouped by the subsystem or pathway that their identifiers have in BiGG, VMH, KEGG or MetaCyc, so a group may be only a fragment of its pathway.

- AMP C10H12N5O7P + Inorganic triphosphate ⇌ ADP C10H12N5O10P2 + Diphosphate. adenylate kinase (Inorganic triphosphate) (EC 2.7.4.3), encoded by Pcar_0722.
- ATP C10H12N5O13P3 + Ammonium + UTP C9H11N2O15P3 → ADP C10H12N5O10P2 + CTP C9H12N3O14P3 + 2 H+ + Phosphate. CTP synthase (NH3) (EC 6.3.4.2), encoded by Pcar_1945.
- (S)-Dihydroorotate + NAD+ ⇌ H+ + NADH + Orotate C5H3N2O4. orotate reductase, encoded by Pcar_1295 and Pcar_1296.

Genes: Pcar_0722, Pcar_1945, Pcar_1295, Pcar_1296